Biosynthesis of unsaturated fatty acids in Borrelia garinii BgVir
Subsystem of Path2Models BMID000000142324, a genome-scale metabolic model of Borrelia garinii BgVir. It holds 1 reaction and 2 genes.
The model assigns no subsystems; reactions are grouped by the KEGG pathway of their KEGG reaction, so a group may be only a fragment of its pathway. Arrows are two-way because the pipeline did not curate directions.

1. Palmitoyl-CoA hydrolase, EC 3.1.2.2, 3.1.2.22
   H2O + palmitoyl-CoA ⇌ H(+) + palmitate + CoA  (intracellular)
   Genes: KK9_RS00670 or KK9_RS02935